Model Exported from COBRA Toolbox (emilpaulitz/PCM): Glutathione metabolism
Organism: Arabidopsis thaliana
8 reactions and 12 genes.

1. Isocitrate:NADP+ oxidoreductase (decarboxylating), EC 1.1.1.42
   NADP+ + Isocitrate <-> NADPH + CO2, carbon dioxide + alpha-Ketoglutarate, 2-Oxoglutarate  (chloroplast)
   Genes: lcl_NC_003076.8_prot_NP_196963.2_2461
   KEGG R00267; MetaNetX MNXR191121

2. glutathione:NADP+ oxidoreductase, EC 1.8.1.7
   NADPH + H+, proton + Glutathione disulfide -> NADP+ + 2 Glutathione  (chloroplast)
   Genes: GR or lcl_NC_003074.8_prot_NP_191026.1_7773
   Rhea 11740, 11741; KEGG R00115; MetaNetX MNXR100098

3. glutathione:hydrogen-peroxide oxidoreductase, EC 1.11.1.9
   Hydrogen peroxide + 2 Glutathione -> 2 H2O, water + Glutathione disulfide  (chloroplast)
   Genes: GPX7
   Rhea 16833, 16834; KEGG R00274; MetaNetX MNXR100446
   Note: Imported from aragem model, gpr from Uniprot

4. L-cysteinylglycine dipeptidase, EC 3.4.11.1, 3.4.11.2, 3.4.11.23, 3.4.13.-
   H2O, water + Cys-Gly -> Glycine + Cysteine  (chloroplast)
   Genes: AT4G30910 or LAP2
   Rhea 28783, 28784; KEGG R00899; MetaNetX MNXR95828
   Note: Imported from aragem model, gpr from Uniprot

5. gamma-L-glutamyl-L-cysteine:glycine ligase (ADP-forming), EC 6.3.2.3
   Adenosine 5-triphosphate + Glycine + gamma-L-Glutamyl-L-cysteine -> Adenosine 5-diphosphate + Orthophosphate + Glutathione + 2 H+, proton  (chloroplast)
   Genes: GSH2
   Rhea 13557, 13558; KEGG R00497; MetaNetX MNXR100450
   Note: Imported from aragem model, gpr from Uniprot

6. glutathione:dehydroascorbate oxidoreductase, EC 1.8.5.1
   2 Glutathione + Dehydroascorbate -> Ascorbate + Glutathione disulfide  (chloroplast)
   Genes: DHAR3
   KEGG R01108; MetaNetX MNXR191861
   Note: Imported from aragem model, gpr from Uniprot

7. glutathione gamma-glutamylaminopeptidase, EC 3.4.19.13
   H2O, water + Glutathione -> Glutamate + Cys-Gly  (chloroplast)
   Genes: unknown gene
   Rhea 28807, 28808; KEGG R00494; MetaNetX MNXR100136
   Note: Evidence and GPR from Uniprot or BRENDA

8. L-glutamate:L-cysteine gamma-ligase (ADP-forming), EC 6.3.2.2
   Adenosine 5-triphosphate + Glutamate + Cysteine -> Adenosine 5-diphosphate + Orthophosphate + gamma-L-Glutamyl-L-cysteine  (chloroplast)
   Genes: GSH1 or lcl_NC_003075.7_prot_NP_001031701.1_4070 or lcl_NC_003075.7_prot_NP_001190808.1_4069 or lcl_NC_003075.7_prot_NP_194041.1_4068
   Rhea 13285, 13286; KEGG R00894; MetaNetX MNXR100074

Genes: GR, lcl_NC_003074.8_prot_NP_191026.1_7773, lcl_NC_003076.8_prot_NP_196963.2_2461, GSH1, lcl_NC_003075.7_prot_NP_001031701.1_4070, lcl_NC_003075.7_prot_NP_001190808.1_4069, lcl_NC_003075.7_prot_NP_194041.1_4068, GPX7, GSH2, AT4G30910, LAP2, DHAR3